Organism: Escherichia coli K-12 MG1655
Source: ECMDB

Reactions of these enzymes among the pathway's metabolites:
1. Dihydroxyacetone phosphate + Hydrogen Ion + NADPH => NADP + Glycerol 3-phosphate; enzyme: Glycerol-3-phosphate dehydrogenase [NAD(P)+] (gpsA)
2. DG(19:1(9Z)/18:1(9Z)/0:0) + Hydrogen Ion + Cytidine triphosphate => Pyrophosphate + CDP-DG(19:1(9Z)/18:1(9Z)); enzyme: Phosphatidate cytidylyltransferase (cdsA)
3. CDP-DG(19:1(9Z)/18:1(9Z)) + Glycerol 3-phosphate => Hydrogen Ion + Cytidine monophosphate + PGP(18:1(9Z)/18:1(9Z)); enzyme: CDP-diacylglycerol--glycerol-3-phosphate 3-phosphatidyltransferase (pgsA)
4. CDP-DG(19:1(9Z)/18:1(9Z)) + Glycerol 3-phosphate => PGP(14:0/14:0) + Cytidine monophosphate + Hydrogen Ion; enzyme: CDP-diacylglycerol--glycerol-3-phosphate 3-phosphatidyltransferase (pgsA)
5. PGP(14:0/14:0) + Water => PG(14:0/14:0) + Phosphate; enzyme: Phosphatidylglycerophosphatase A (pgpA), Phosphatidylglycerophosphatase B (pgpB)

Proteins:
1-acyl-sn-glycerol-3-phosphate acyltransferase (plsC, b3018, P26647); Acyl carrier protein (acpP, b1094, P0A6A8); CDP-diacylglycerol--glycerol-3-phosphate 3-phosphatidyltransferase (pgsA, b1912, P0ABF8); CDP-diacylglycerol--serine O-phosphatidyltransferase (pssA, b2585, P23830); Cardiolipin synthase (cls, b1249, P0A6H8); Cardiolipin synthase C (clsC, b1046, P75919); Glycerol-3-phosphate acyltransferase (plsB, b4041, P0A7A7); Glycerol-3-phosphate dehydrogenase [NAD(P)+] (gpsA, b3608, P0A6S7); Phosphatidate cytidylyltransferase (cdsA, b0175, P0ABG1); Phosphatidylglycerophosphatase A (pgpA, b0418, P18200); Phosphatidylglycerophosphatase B (pgpB, b1278, P0A924); Phosphatidylserine decarboxylase proenzyme (psd, b4160, P0A8K1); Putative cardiolipin synthase ybhO (ybhO, b0789, P0AA84)

Metabolites:
CDP-DG(19:1(9Z)/18:1(9Z)); CL(15:0cyclo/14:0/14:0/17:0cycw7c); Carbon dioxide; Coenzyme A; Cytidine monophosphate; Cytidine triphosphate; DG(19:1(9Z)/18:1(9Z)/0:0); Dihydroxyacetone phosphate; Ethanolamine; Glycerol; Glycerol 3-phosphate; Hydrogen ion; L-Serine; LPA(18:1(9Z)/0:0); NADP; NADPH; Octadecenoyl-CoA (N-C18:1CoA); PE(15:0cyclo/19:iso); PG(14:0/14:0); PGP(14:0/14:0); PGP(18:1(9Z)/18:1(9Z)); PS(15:0cyclo/19:iso); PS(19:iso/18:1(9Z)); Phosphate; Pyrophosphate; Stearoyl-CoA; Water

Pathway: phospholipid biosynthesis CL(15:0cyclo/14:0/14:0/17:0cycw7c) (PW001053)